Path2Models BMID000000142519: Methane metabolism
Organism: Prevotella intermedia (strain 17)
17 reactions and 19 genes.
The model assigns no subsystems; reactions are grouped by the KEGG pathway of their KEGG reaction, so a group may be only a fragment of its pathway. Arrows are two-way because the pipeline did not curate directions.

- D-fructofuranose 1,6-bisphosphate(4-) <-> D-glyceraldehyde 3-phosphate + glycerone phosphate in the intracellular. D-fructose-1,6-bisphosphate D-glyceraldehyde-3-phosphate-lyase (glycerone-phosphate-forming) (EC 4.1.2.13), encoded by PIN17_A1057.
- H(+) + D-fructofuranose 1,6-bisphosphate(4-) + ADP <-> ATP + beta-D-fructofuranose 6-phosphate(2-) in the intracellular. ATP:D-fructose-6-phosphate 1-phosphotransferase (EC 2.7.1.11), encoded by PIN17_A1726 or PIN17_A1494.
- H2O + D-fructofuranose 1,6-bisphosphate(4-) <-> beta-D-fructofuranose 6-phosphate(2-) + phosphate in the intracellular. D-Fructose-1,6-bisphosphate 1-phosphohydrolase (EC 3.1.3.11), encoded by PIN17_A1494 or PIN17_A1726.
- H(+) + NADH(2-) + oxaloacetate <-> NAD(+) + (S)-malate in the intracellular. (S)-malate:NAD+ oxidoreductase (EC 1.1.1.299, 1.1.1.37, 1.1.1.38), encoded by PIN17_A0937.
- H(+) + NADH(2-) + 3-phospho-hydroxypyruvate <-> 3-phospho-D-glycerate + NAD(+) in the intracellular. 3-Phospho-D-glycerate:NAD+ 2-oxidoreductase (EC 1.1.1.95), encoded by PIN17_A1251.
- 3-phospho-D-glycerate <-> 2-phospho-D-glycerate in the intracellular. 2-Phospho-D-glycerate 2,3-phosphomutase (EC 5.4.2.1, 5.4.2.4), encoded by PIN17_A0343 or PIN17_A1420.
- H2O + phosphoenolpyruvate <-> 2-phospho-D-glycerate in the intracellular. 2-phospho-D-glycerate hydro-lyase (phosphoenolpyruvate-forming) (EC 4.2.1.11), encoded by PIN17_A1797.
- 2-oxoglutarate + O-phospho-L-serine <-> 3-phospho-hydroxypyruvate + L-glutamate in the intracellular. 3-Phosphoserine:2-oxoglutarate aminotransferase (EC 2.6.1.52), encoded by PIN17_A1252.
- H2O + O-phospho-L-serine <-> L-serine + phosphate in the intracellular. O-phospho-L-serine phosphohydrolase (EC 3.1.3.2, 3.1.3.26, 3.1.3.3, 3.1.3.8), encoded by PIN17_A1771.
- (6R)-5,10-methylenetetrahydrofolate + H2O + glycine <-> L-serine + (6S)-5,6,7,8-tetrahydrofolate in the intracellular. 5,10-Methylenetetrahydrofolate:glycine hydroxymethyltransferase (EC 2.1.2.1), encoded by PIN17_0073 or PIN17_A1426.
- H2O + glycine + 5,10-methylenetetrahydromethanopterin(3-) <-> L-serine + 5,6,7,8-tetrahydromethanopterin(3-) in the intracellular. 5,10-methylenetetrahydromethanopterin:glycine hydroxymethyltransferase (EC 2.1.2.-, 2.1.2.1), encoded by PIN17_0073.
- L-serine + glyoxylate <-> glycine + 3-hydroxypyruvate in the intracellular. L-Serine:glyoxylate aminotransferase (EC 2.6.1.45), encoded by PIN17_0073.
- CoA + acetyl phosphate(2-) <-> acetyl-CoA(4-) + phosphate in the intracellular. acetyl-CoA:phosphate acetyltransferase (EC 2.3.1.8), encoded by PIN17_A0746.
- H(+) + CO(2) + reduced ferredoxin + acetyl-CoA(4-) <-> CoA + oxidized ferredoxin + pyruvate in the intracellular. pyruvate:ferredoxin 2-oxidoreductase (CoA-acetylating) (EC 1.2.7.-, 1.2.7.1), encoded by PIN17_0386 or PIN17_A1430 or PIN17_A1524.
- H2O + pyruvate + ATP <-> 2 H(+) + AMP + phosphoenolpyruvate + phosphate in the intracellular. ATP:pyruvate,water phosphotransferase (EC 2.7.9.2), encoded by PIN17_A1358.
- H(+) + oxaloacetate + phosphate <-> CO(2) + H2O + phosphoenolpyruvate in the intracellular. phosphate:oxaloacetate carboxy-lyase (adding phosphate;phosphoenolpyruvate-forming) (EC 4.1.1.31), encoded by PIN17_A0308.
- acetyl phosphate(2-) + ADP <-> acetate + ATP in the intracellular. ATP:acetate phosphotransferase (EC 2.7.2.1, 2.7.2.15), encoded by PIN17_A0745.